Carnobacterium_maltaromaticum_S41_bc36_testmultiplegenomes (TheMEMOLab/SalmonMicrobialGenomeAtlas_SMGA): Lysine biosynthesis
Organism: Carnobacterium maltaromaticum
13 reactions and 15 genes.
The model file names no subsystems; reactions are grouped by the subsystem or pathway that their identifiers have in BiGG, VMH, KEGG or MetaCyc, so a group may be only a fragment of its pathway.

- H2O + N6-Acetyl-LL-2,6-diaminoheptanedioate ⇌ Acetate + LL-2,6-Diaminoheptanedioate in the cytosol. N6 Acetyl LL 2 6 diaminoheptanedioate amidohydrolase (EC 3.5.1.47), encoded by Carnobacterium_maltaromaticum_S41_bc36__testmultiplegenomes.RAST.CDS.2498.
- H2O + N-Succinyl-LL-2,6-diaminoheptanedioate ⇌ LL-2,6-Diaminoheptanedioate + Succinate in the cytosol. N Succinyl LL 2 6 diaminoheptanedioate amidohydrolase (EC 3.5.1.18), encoded by Carnobacterium_maltaromaticum_S41_bc36__testmultiplegenomes.RAST.CDS.1262 or Carnobacterium_maltaromaticum_S41_bc36__testmultiplegenomes.RAST.CDS.543 or Carnobacterium_maltaromaticum_S41_bc36__testmultiplegenomes.RAST.CDS.3207.
- LL-2,6-Diaminoheptanedioate ⇌ 26dap_M in the cytosol. LL 2 6 Diaminoheptanedioate 2 epimerase (EC 5.1.1.7), encoded by Carnobacterium_maltaromaticum_S41_bc36__testmultiplegenomes.RAST.CDS.1390.
- H+ + 26dap_M → CO2 + L-Lysine in the cytosol. meso 2 6 diaminoheptanedioate carboxy lyase L lysine forming (EC 4.1.1.20), encoded by Carnobacterium_maltaromaticum_S41_bc36__testmultiplegenomes.RAST.CDS.1756.
- ATP + 26dap_M + UDP-N-acetylmuramoyl-L-alanyl-D-glutamate → ADP + Phosphate + H+ + UDP-N-acetylmuramoyl-L-alanyl-D-gamma-glutamyl-meso-2,6-diaminopimelate in the cytosol. UDP N acetylmuramoyl L alanyl D glutamate L meso 2 6 diaminoheptanedioate gamma ligase ADP forming (EC 6.3.2.13), encoded by Carnobacterium_maltaromaticum_S41_bc36__testmultiplegenomes.RAST.CDS.1370 or Carnobacterium_maltaromaticum_S41_bc36__testmultiplegenomes.RAST.CDS.234.
- ATP + D-Alanyl-D-alanine + UDP-N-acetylmuramoyl-L-alanyl-D-gamma-glutamyl-meso-2,6-diaminopimelate → ADP + Phosphate + H+ + UDP-N-acetylmuramoyl-L-alanyl-D-glutamyl-meso-2,6-diaminopimeloyl-D-alanyl-D-alanine in the cytosol. UDP N acetylmuramoyl L alanyl D glutamyl meso 2 6 diaminoheptanedioate D alanyl D alanine ligaseADP forming (EC 6.3.2.10, 6.3.2.15), encoded by Carnobacterium_maltaromaticum_S41_bc36__testmultiplegenomes.RAST.CDS.713 or Carnobacterium_maltaromaticum_S41_bc36__testmultiplegenomes.RAST.CDS.712.
- l2a6o → H2O + H+ + 2,3,4,5-Tetrahydrodipicolinate in the cytosol. R04336 (EC 3.5.99.-), encoded by unknown gene.
- Nicotinamide adenine dinucleotide phosphate + 2,3,4,5-Tetrahydrodipicolinate ⇌ H+ + Nicotinamide adenine dinucleotide phosphate - reduced + 2,3-Dihydrodipicolinate in the cytosol. 2 3 4 5 Tetrahydrodipicolinate NADP plus oxidoreductase (EC 1.3.1.26), encoded by Carnobacterium_maltaromaticum_S41_bc36__testmultiplegenomes.RAST.CDS.1780.
- H2O + Nicotinamide adenine dinucleotide + 2,3,4,5-Tetrahydrodipicolinate ⇌ H+ + Nicotinamide adenine dinucleotide - reduced + 2,3-Dihydrodipicolinate in the cytosol. 2 3 4 5 tetrahydrodipicolinate NAD plus 4 oxidoreductase (EC 1.17.1.8), encoded by Carnobacterium_maltaromaticum_S41_bc36__testmultiplegenomes.RAST.CDS.1780.
- H2O + Nicotinamide adenine dinucleotide phosphate + 2,3,4,5-Tetrahydrodipicolinate ⇌ H+ + Nicotinamide adenine dinucleotide phosphate - reduced + 2,3-Dihydrodipicolinate in the cytosol. 2 3 4 5 tetrahydrodipicolinate NADP plus 4 oxidoreductase, encoded by Carnobacterium_maltaromaticum_S41_bc36__testmultiplegenomes.RAST.CDS.1780.
- Pyruvate + L-Aspartate 4-semialdehyde ⇌ H2O + H+ + 2,3-Dihydrodipicolinate in the cytosol. L aspartate 4 semialdehyde hydro lyase adding pyruvate and cyclizing 2S 4S 4 hydroxy 2 3 4 5 tetrahydrodipicolinate forming (EC 4.3.3.7), encoded by Carnobacterium_maltaromaticum_S41_bc36__testmultiplegenomes.RAST.CDS.1628.
- H2O + Acetyl-CoA + 2,3,4,5-Tetrahydrodipicolinate → Coenzyme A + N Acetyl L 2 amino 6 oxopimelate in the cytosol. Acetyl CoA L 2 3 4 5 tetrahydrodipicolinate N2 acetyltransferase (EC 2.3.1.89), encoded by Carnobacterium_maltaromaticum_S41_bc36__testmultiplegenomes.RAST.CDS.2499.
- 2-Oxoglutarate + N6-Acetyl-LL-2,6-diaminoheptanedioate ⇌ L-Glutamate + N Acetyl L 2 amino 6 oxopimelate in the cytosol. R04467 (EC 2.6.1.-), encoded by Carnobacterium_maltaromaticum_S41_bc36__testmultiplegenomes.RAST.CDS.2652 or Carnobacterium_maltaromaticum_S41_bc36__testmultiplegenomes.RAST.CDS.2651.